Reactions with no subsystem in Gardnerella vaginalis ATCC 14018 = JCM 11026
Subsystem of 585528.11 (emmamglass/bacterialvaginosis_interactions), a genome-scale metabolic model of Gardnerella vaginalis ATCC 14018 = JCM 11026. It holds 89 reactions and 49 genes.
Gene identifiers with a prefix, such as now:GBF35_11770, appear to be sequence matches in KEGG and can belong to other species.

1. Cyanoglycoside glucohydrolase, EC 3.2.1.21
   Cyanoglycoside + H2O ⇌ Cyanohydrin + D-Glucose  (cytosol)
   Genes: now:GBF35_11770 or noa:BKM31_32915

2. B-Galactosidase, EC 3.2.1.108, 3.2.1.23
   Galactose + D-Glucose → LACT + H2O  (cytosol)
   Genes: lrs:PX52LOC_03356 or gvg:HMPREF0421_20100 or alus:STSP2_02529 or bbp:BBPR_0482 or gvg:HMPREF0421_21247

3. Glycodeoxycholate amidohydrolase, EC 3.5.1.24
   Glycodeoxycholate + H2O ⇌ Deoxycholate + Glycine  (cytosol)
   Genes: metg:HT051_02635

4. Protein biosynthesis
   0.5 L-Asparagine + 0.05 L-Histidine + 0.5 L-Alanine + 0.25 L-Arginine + 0.5 L-Aspartate + 0.05 L-Cysteine + 0.25 L-Glutamine + 0.5 L-Glutamate + 0.5 Glycine + 0.5 L-Isoleucine + 0.5 L-Leucine + 0.5 L-Lysine + 0.25 L-Methionine + 0.5 L-Phenylalanine + 0.25 L-Proline + 0.5 L-Serine + 0.5 L-Threonine + 0.05 L-Tryptophan + 0.25 L-Tyrosine + 0.5 L-Valine + H2O + 20 ATP → Protein biosynthesis + 20 ADP + 20 Phosphate  (cytosol)

5. Biomass Reaction
   0.4 Protein biosynthesis + 0.15 RNA transcription + 0.05 DNA replication + 0.05 Lipid + 0.2 Cell Wall polymer + 0.2 Cofactor Pool + 20 H2O + 20 ATP → Biomass + 20 ADP + 20 Phosphate  (cytosol)

6. Taurodeoxycholate amidohydrolase, EC 3.5.1.24
   Taurodeoxycholate + H2O ⇌ Taurine + Deoxycholate  (cytosol)
   Genes: metg:HT051_02635

7. Atp:L-Selenomethione S-Adenosyltransferase, EC 2.5.1.6
   Selenomethionine + H2O + ATP ⇌ Se-Adenosylselenomethionine + Phosphate + PPi + H+  (cytosol)
   Genes: gvg:HMPREF0421_20762

8. CTP:tRNA cytidylyltransferase, EC 2.7.7.72
   CTP + tRNA with a 3' cytidine ⇌ tRNA with a 3' CC + PPi + H+  (cytosol)
   Genes: chu:CHU_2535

9. ATP:tRNA adenylyltransferase, EC 2.7.7.72
   tRNA with a 3' CC + ATP ⇌ tRNA with a 3' CCA end + PPi + H+  (cytosol)
   Genes: chu:CHU_2535

10. Os03g0599800 protein, EC 5.4.99.30
   UDP-L-arabinofuranose ⇌ UDP-L-arabinose  (cytosol)
   Genes: lacy:A4V08_23345 or gvg:HMPREF0421_20414

11. Monocarboxylic acid amide amidohydrolase, EC 3.5.1.4
   Monocarboxylic acid amide + H2O ⇌ Carboxylic acid + NH3  (cytosol)
   Genes: vei:Veis_0353 or lagg:B0E33_10030

12. tRNA-guanine:queuine tRNA-ribosyltransferase, EC 2.4.2.29
   Base Q + tRNA guanine ⇌ tRNA queuine + Guanine  (cytosol)
   Genes: gvh:HMPREF9231_0066

13. O3-Acetyl-L-serine acetate-lyase (adding hydrogen sulfide), EC 2.5.1.47, 2.5.1.49
   H2S2O3 + O-Acetyl-L-serine + trdrd ⇌ Acetate + Sulfite + L-Cysteine + H+ + trdox  (cytosol)
   Genes: gvg:HMPREF0421_21031 or pfla:Pflav_073950

14. Hydrogen Sulfide Nadp Oxidoreductase
   3 H2O + NADP + H2S ⇌ NADPH + 5 H+ + Sulfite  (cytosol)

15. biotin synthase (ala-L producing)
   Dethiobiotin + L-Cysteine → L-Alanine + 2 H+ + BIOT  (cytosol)

16. N-Acetylmuramoyl-Ala amidohydrolase, EC 3.5.1.28
   N-Acetylmuramoyl-Ala + H2O ⇌ N-Acetyl-D-muramoate + L-Alanine  (cytosol)
   Genes: aft:BBF96_05200 or lagl:BEN83_03485 or cth:Cthe_0605 or aur:HMPREF9243_1865

17. aminopeptidase (ala-his)
   L-ala-L-his + H2O ⇌ L-Alanine + L-Histidine  (cytosol)

18. aminopeptidase (ala-leu)
   L-ala-L-leu + H2O ⇌ L-Alanine + L-Leucine  (cytosol)

19. aminopeptidase (ala-gln)
   L-ala-L-gln + H2O ⇌ L-Alanine + L-Glutamine  (cytosol)

20. aminopeptidase (met-ala)
   L-met-L-ala + H2O ⇌ L-Alanine + L-Methionine  (cytosol)

21. para-aminobenzoate synthetase component II
   L-Glutamine + Chorismate → Pyruvate + L-Glutamate + H+ + ABEE  (cytosol)

22. (S)-2-Acetolactate pyruvate-lyase (carboxylating), EC 2.2.1.6
   2-Hydroxyethyl-ThPP + Pyruvate ⇌ (2S)-2-hydroxy-2-methyl-3-oxobutanoate + TPP  (cytosol)
   Genes: gvg:HMPREF0421_20896

23. (S)-2-Aceto-2-hydroxybutanoate pyruvate-lyase (carboxylating), EC 2.2.1.6
   2-Oxobutyrate + 2-Hydroxyethyl-ThPP ⇌ 2-Aceto-2-hydroxybutanoate + TPP  (cytosol)
   Genes: gvg:HMPREF0421_20896

24. 2-Acetolactate pyruvate-lyase (carboxylating), EC 2.2.1.6
   Pyruvate + 2-Hydroxyethyl-ThPP ⇌ TPP + ALCTT  (cytosol)
   Genes: gvg:HMPREF0421_20896

25. Pyruvate Oxidase (2)
   H2O + 1.5 O2 + Phosphate + Pyruvate + H+ ⇌ CO2 + 2 H2O2 + Acetylphosphate  (cytosol)

26. Cofactor Pool
   0.005 ABEE + 0.005 Mn2+ + 0.005 Na+ + 0.005 Ca2+ + 0.005 Fe2+ + 0.005 K+ + 0.005 BIOT + 0.005 PAN + 0.005 Pyridoxol + 0.005 Folate + 0.005 Nicotinamide + 0.005 Riboflavin + 0.005 Thiamin + 0.005 Co2+ + 0.005 Mg + 0.005 Cl- + 0.005 Acetyl-CoA + 0.0005 CoA + 0.0005 FAD + 0.005 NAD + 0.005 NADH + 0.005 NADP + 0.005 NADPH + 0.005 ATP + 0.005 ADP + 0.5 Phosphate + 0.005 PPi + 0.005 GTP + 0.005 GDP → Cofactor Pool  (cytosol)

27. dTDPglucose 4-epimerase, EC 5.1.3.2
   dTDPglucose ⇌ dTDP-galactose  (cytosol)
   Genes: con:TQ29_09885 or gvg:HMPREF0421_21174

28. ATP:adenylylsulfate 3'-phosphotransferase, EC 2.7.1.25
   Adenylylselenate + ATP ⇌ 3'-Phosphoadenylylselenate + ADP + H+  (cytosol)
   Genes: rpe:RPE_1761 or gak:X907_0578 or azt:TSH58p_03810 or pmob:HG718_01310 or abq:ABAZ39_06030

29. rxn11637
   NADPH + 3'-Phosphoadenylylselenate ⇌ NADP + Adenosine 3-5-bisphosphate + H+ + Selenite  (cytosol)

30. 3'(2'),5'-BISPHOSPHATE-NUCLEOTIDASE-RXN, EC 3.1.3.7
   Adenosine 3-5-bisphosphate + H2O → Phosphate + AMP  (cytosol)
   Genes: kst:KSMBR1_2007 or dal:Dalk_2742 or gvg:HMPREF0421_20492

31. Hydrogen-sulfide:ferredoxin oxidoreductase, EC 1.8.7.1
   3 H2O + Selenide + 6 Oxidizedferredoxin ⇌ 7 H+ + Selenite + 6 Reducedferredoxin  (cytosol)

32. Hydrogen selenide:NADP+ oxidoreductase, EC 1.8.1.2
   3 H2O + 3 NADPH + Selenide ⇌ 3 NADP + 10 H+ + Selenite  (cytosol)

33. 2-dehydro-L-idonate:NADP+ 5-oxidoreductase, EC 1.1.1.274
   2-Dehydro-D-galactonate + NADP ⇌ 2,5-diketo-D-gluconate + NADPH + H+  (cytosol)
   Genes: gvg:HMPREF0421_20375

34. Pled, EC 2.7.7.65
   2 GTP ⇌ cdiGMP + 2 PPi + 2 H+  (cytosol)
   Genes: mbu:Mbur_1899 or pcay:FRD00_28285 or bsed:DN745_08300 or bmx:BMS_2753 or cap:CLDAP_13880 or gba:J421_2715

35. biotin carboxylase, EC 6.3.4.14
   ATP + H2CO3 + Holo-[carboxylase] ⇌ Carboxybiotin-carboxyl-carrier protein + ADP + Phosphate + H+  (cytosol)
   Genes: gvg:HMPREF0421_21230

36. R05617_c
   14 Farnesylfarnesylgeraniol + 37 1-4-Dihydroxy-2-naphthoate ⇌ 27 CO2 + 14 PPi + 135 H+ + 47 2dmmq7  (cytosol)
   Genes: gvg:HMPREF0421_20560

37. Se-Adenosylselenohomocysteine hydrolase, EC 3.3.1.1
   Se-Adenosylselenohomocysteine + H2O ⇌ Selenohomocysteine + Adenosine  (cytosol)
   Genes: gvg:HMPREF0421_20382

38. ATP:N-acetyl-D-glucosamine 1-phosphotransferase, EC 2.7.1.162
   ATP + N-Acetyl-beta-D-glucosamine ⇌ 2-acetamido-2-deoxy-1-O-phosphonato-alpha-D-glucopyranose + ADP + H+  (cytosol)
   Genes: mro:MROS_1678

39. Alpha-Amylase, Amy3, Putative / 1,4-Alpha-D-Glucan Glucanohydrolase, Putative, EC 3.2.1.1
   Starch ⇌ Dextrin  (cytosol)
   Genes: gvg:HMPREF0421_20243 or gvg:HMPREF0421_20579

40. Udp-Glucose:1,2-Diacyl-3-O-(Alpha-D-Glucopyranosyl)-Sn-Glycerol (1->2) Glucosyltransferase, EC 2.4.1.208
   1,2-Diacyl-3-O-(alpha-D-glucopyranosyl)-sn-glycerol + UDP-glucose ⇌ Glcalpha1->2Glcalpha1->3acyl2Gro + UDP  (cytosol)
   Genes: fma:FMG_0874

41. Udp Glucose Nad 6 Oxidoreductase
   H2O + NAD + UDP-glucose → UDPglucuronate + NADH + 4 H+  (cytosol)
   Genes: sst:SSUST3_0748

42. Fructokinase, EC 2.7.1.1, 2.7.1.4
   ATP + D-Fructose ⇌ ADP + H+ + D-fructose-6-phosphate  (cytosol)
   Genes: gvh:HMPREF9231_0350

43. CDP-Diacylglycerol pyrophostatase (n-C16:0), EC 3.6.1.26
   CDP-1,2-dihexadecanoylglycerol + H2O ⇌ 1,2-dihexadecanoyl-sn-glycerol 3-phosphate + CMP + H+  (cytosol)

44. diacylglycerol kinase (n-C16:0), EC 2.7.1.107
   ATP + 1,2-Diacyl-sn-glycerol dihexadecanoyl ⇌ ADP + 1,2-dihexadecanoyl-sn-glycerol 3-phosphate  (cytosol)

45. palmitoyl-1-acylglycerol-3-phosphate O-acyltransferase, EC 2.3.1.51
   1-hexadecanoyl-sn-glycerol 3-phosphate + Palmitoyl-CoA ⇌ CoA + 1,2-dihexadecanoyl-sn-glycerol 3-phosphate  (cytosol)

46. diacylglycerol kinase (n-C14:0), EC 2.7.1.107
   1,2-Diacyl-sn-glycerol ditetradecanoyl + ATP ⇌ 1,2-ditetradecanoyl-sn-glycerol 3-phosphate + ADP  (cytosol)

47. CDP-Diacylglycerol pyrophostatase (n-C14:0), EC 3.6.1.26
   CDP-1,2-ditetradecanoylglycerol + H2O ⇌ CMP + H+ + 1,2-ditetradecanoyl-sn-glycerol 3-phosphate  (cytosol)

48. 1-tetradecanoyl-sn-glycerol 3-phosphate O-acyltransferase (n-C14:0), EC 2.3.1.51
   1-tetradecanoyl-sn-glycerol 3-phosphate + H+ + Myristoyl-ACP ⇌ 1,2-ditetradecanoyl-sn-glycerol 3-phosphate + ACP  (cytosol)

49. glycerol-3-phosphate acyltransferase (C14:0), EC 2.3.1.15
   Glycerol-3-phosphate + Myristoyl-ACP ⇌ 1-tetradecanoyl-sn-glycerol 3-phosphate + ACP  (cytosol)

50. R08125, EC 3.5.-.-
   Fructoselysine 6-phosphate + H2O ⇌ L-Lysine + 6-O-phosphonato-alpha-D-glucopyranose  (cytosol)

51. Glucose 6-Phosphate Dehydrogenase (G6P-A), EC 1.1.1.49
   NADP + 6-O-phosphonato-alpha-D-glucopyranose ⇌ NADPH + H+ + 6-phospho-D-glucono-1-5-lactone  (cytosol)
   Genes: gvg:HMPREF0421_21326

52. Pyridoxal 5'-Phosphate Synthase (Glutamine Hydrolyzing), EC 4.3.3.6
   NH3 + ribose-5-phosphate + Glyceraldehyde3-phosphate → Pyridoxal phosphate + 4 H2O + Phosphate + H+  (cytosol)

53. Teichoic acid biosynthesis
   N-Acetyl-beta-D-mannosaminyl-1,4-N-acetyl-D- glucosaminyldiphosphoundecaprenol + CDPglycerol → Teichoic acid + CMP  (cytosol)

54. Gram positive cell wall biosynthesis
   0.05 Teichoic acid + 1.5 generic peptidoglycan (mass) → Cell Wall polymer  (cytosol)

55. protoporphyrinogen oxidase anaerobic
   ProtoporphyrinogenIX ⇌ 6 H+ + Protoporphyrin  (cytosol)

56. Protoporphyrinogen oxidase, EC 1.3.3.4
   3 O2 + 6 H+ + ProtoporphyrinogenIX ⇌ 6 H2O + Protoporphyrin  (cytosol)

57. Nicotinate Nucleotide Pyrophosphate Phosphoribosyltransferase Carboxylating
   H+ + 5 PRPP + 3 Quinolinate → 6 PPi + 13 CO + 3 Nicotinate ribonucleotide  (cytosol)

58. 5',5'''-P-1,P-4-tetraphosphate phosphorylase
   ADP + GTP + H+ ⇌ H2O + Phosphate + AppppA  (cytosol)

59. Fatty acid oxidation (double bond on odd num. carbon), peroxisomal
   Tetradecenoyl-CoA + 6 H2O + 6 NAD + 5 O2 + 6 CoA ⇌ 6 NADH + 7 Acetyl-CoA + 5 H2O2 + 7 H+  (cytosol)

60. fatty acid oxidation (tetradecansoyl-CoA), peroxisomal
   Lignoceroyl-CoA + 3 H2O + 3 NAD + 3 O2 + 3 CoA ⇌ strcoa + 3 NADH + 3 Acetyl-CoA + 3 H2O2 + 3 H+  (cytosol)

61. stearoyl-1-acylglycerol-3-phosphate O-acyltransferase, EC 2.3.1.51
   1-octadecanoyl-sn-glycerol 3-phosphate + H+ + strcoa ⇌ 1,2-dioctadecanoyl-sn-glycerol 3-phosphate + CoA  (cytosol)

62. cardiolipin hydrolase (periplasm, n-C18:0)
   cardiolipin tetraoctadecanoyl + H2O ⇌ 1,2-dioctadecanoyl-sn-glycerol 3-phosphate + Phosphatidylglycerol dioctadecanoyl  (cytosol)

63. Lipid composition
   0.005 Phosphatidylglycerophosphate ditetradecanoyl + 0.005 Phosphatidylglycerophosphate dihexadecanoyl + 0.005 Phosphatidylglycerol dioctadecanoyl + 0.005 Diglucosyl-1,2 dipalmitoylglycerol + 0.005 Diglucosyl-1,2 dimyristoylglycerol + 0.005 Monoglucosyl-1,2 dipalmitoylglycerol + 0.005 Monoglucosyl-1,2 dimyristoylglycerol → Lipid  (cytosol)

64. cardiolipin synthase (periplasmic, n-C18:0)
   2 Phosphatidylglycerol dioctadecanoyl ⇌ cardiolipin tetraoctadecanoyl + Glycerol  (cytosol)

65. palmitoyl-UDP-glucosyltransferase (monoglucosyl)
   1,2-Diacyl-sn-glycerol dihexadecanoyl + UDP-glucose ⇌ Monoglucosyl-1,2 dipalmitoylglycerol + UDP  (cytosol)

66. palmitoyl-UDP-glucosyltransferase (diglucosyl)
   UDP-glucose + Monoglucosyl-1,2 dipalmitoylglycerol ⇌ UDP + Diglucosyl-1,2 dipalmitoylglycerol  (cytosol)

67. DNA replication
   dATP + 0.5 dCTP + TTP + 0.5 dGTP + 4 ATP + H2O → DNA replication + 4 ADP + 4 Phosphate + PPi  (cytosol)

68. Decaprenyl diphosphate synthase
   7 Isopentenyldiphosphate + Farnesyldiphosphate ⇌ (E,E,E,E,E,E,E,Z,Z) Decaprenyl diphosphate + 7 PPi + 7 H+  (cytosol)

69. undecaprenyl-diphosphate synthase
   (E,E,E,E,E,E,E,Z,Z) Decaprenyl diphosphate + Isopentenyldiphosphate ⇌ PPi + H+ + Bactoprenyl diphosphate  (cytosol)

70. Peptidoglycan synthesis
   Undecaprenyl-diphospho-N-acetylmuramoyl-(N-acetylglucosamine)-L-alanyl-gamma-D-glutamyl-L-lysyl-D-alanyl-D-alanine + Undecaprenyl-diphospho-N-acetylmuramoyl--N-acetylglucosamine-L-ala-D-glu-meso-2-6-diaminopimeloyl-D-ala-D-ala + 4 ATP + H2O → generic peptidoglycan (mass) + Bactoprenyl diphosphate + 0.5 D-Alanine + 4 ADP + 4 Phosphate  (cytosol)

71. UDP-N-acetylmuramoyl-L-alanyl-D-gamma-glutamyl-meso-2,6-diaminopimelate-D-alanine L,D-carboxypeptidase
   UDP-N-acetylmuramoyl-L-alanyl-D-gamma-glutamyl-meso-2,6-diaminopimelate-D-alanine + H2O ⇌ D-Alanine + UDP-N-acetylmuramoyl-L-alanyl-D-gamma-glutamyl-meso-2-6-diaminopimelate  (cytosol)

72. UDP-N-acetylmuramate:L-alanyl-gamma-D-glutamyl-meso-diaminopimelate-D-alanine ligase
   ATP + UDP-MurNAc + L-alanine-D-glutamate-meso-2,6-diaminoheptanedioate-D-alanine ⇌ UDP-N-acetylmuramoyl-L-alanyl-D-gamma-glutamyl-meso-2,6-diaminopimelate-D-alanine + ADP + Phosphate + H+  (cytosol)

73. acyl carrier protein synthase, mitochondrial
   H2O + CoA → Adenosine 3-5-bisphosphate + 2 H+ + Phosphopantetheine  (cytosol)

74. Glycerol-3-Phosphate: Acyl-Coa Acyltransferase (16:0), EC 2.3.1.15
   H+ + Glycerol-3-phosphate + Palmitoyl-CoA ⇌ CoA + 1-hexadecanoyl-sn-glycerol 3-phosphate  (cytosol)

75. Sodium Pump, EC 3.6.3.9, 7.2.2.l
   3 Na+ [extracellular] + H2O [extracellular] + ATP [cytosol] + 2 K+ [extracellular] ⇌ ADP [cytosol] + Phosphate [cytosol] + H+ [cytosol] + 2 K+ [cytosol] + 3 Na+ [cytosol]

76. fatty-acid--CoA ligase (n-C24:0), peroxisomal
   tetracosanoate + ATP + CoA → Lignoceroyl-CoA + PPi + AMP + H+  (cytosol)

77. Phosphatidylglycerol synthase (n-C14:0), EC 2.7.8.5
   Glycerol-3-phosphate + CDP-1,2-ditetradecanoylglycerol ⇌ CMP + Phosphatidylglycerophosphate ditetradecanoyl  (cytosol)

78. Phosphatidylglycerol synthase (n-C16:0), EC 2.7.8.5
   Glycerol-3-phosphate + CDP-1,2-dihexadecanoylglycerol ⇌ CMP + Phosphatidylglycerophosphate dihexadecanoyl  (cytosol)

79. (E)-Octaprenyl-Diphosphate:Isopentenyl-Diphosphate Octaprenyltranstransferase, EC 2.5.1.-, 2.5.1.84, 2.5.1.85
   Isopentenyldiphosphate + Farnesylfarnesylgeraniol → Solanesyl diphosphate + PPi + H+  (cytosol)

80. OPPSYN-RXN, EC 2.5.1.-
   Isopentenyldiphosphate + Solanesyl diphosphate → PPi + H+ + (2E,6E,10E,14E,18E,22E,26E,30E,34E)-3,7,11,15,19,23,27,31,35,39-decamethyltetraconta-2,6,10,14,18,22,26,30,34,38-decaen-1-yl diphosphate  (cytosol)

81. undecaprenyl-diphosphate synthase
   (2E,6E,10E,14E,18E,22E,26E,30E,34E)-3,7,11,15,19,23,27,31,35,39-decamethyltetraconta-2,6,10,14,18,22,26,30,34,38-decaen-1-yl diphosphate + Isopentenyldiphosphate → PPi + H+ + Bactoprenyl diphosphate  (cytosol)

82. aminopeptidase (pro-gly), EC 3.4.11.2
   L-Prolinylglycine + H2O → Glycine + 2 H+ + L-Proline  (cytosol)

83. L-Aspartate:ammonia ligase (ADP-forming), EC 6.3.1.4
   ATP + NH3 + L-Aspartate → L-Asparagine + ADP + Phosphate + H+  (cytosol)

84. UTP:Sedoheptulose 7-phosphate 1-phosphotransferase, EC 2.7.1.11
   UTP + Sedoheptulose7-phosphate ⇌ UDP + H+ + Sedoheptulose 1,7-bisphosphate  (cytosol)

85. CTP:Sedoheptulose 7-phosphate 1-phosphotransferase, EC 2.7.1.11
   CTP + Sedoheptulose7-phosphate ⇌ H+ + CDP + Sedoheptulose 1,7-bisphosphate  (cytosol)

86. RNA transcription
   0.5 CTP + 0.5 UTP + 2 ATP + 0.5 GTP + H2O → RNA transcription + 2 ADP + 2 Phosphate + PPi  (cytosol)

87. myristoyl-UDP-glucosyltransferase (monoglucosyl)
   UDP-glucose + 1,2-Diacyl-sn-glycerol ditetradecanoyl ⇌ UDP + Monoglucosyl-1,2 dimyristoylglycerol  (cytosol)

88. myristoyl-UDP-glucosyltransferase (diglucosyl)
   Monoglucosyl-1,2 dimyristoylglycerol + UDP-glucose ⇌ Diglucosyl-1,2 dimyristoylglycerol + UDP  (cytosol)

89. rxn41598_c, EC 1.18.6.2
   40 H2O + 40 ATP + N2 + 12 Reduced-ferredoxins ⇌ 40 ADP + 40 Phosphate + 2 NH3 + 26 H+ + 3 H2 + 12 Oxidized-ferredoxins  (cytosol)

Genes: now:GBF35_11770, noa:BKM31_32915, metg:HT051_02635, gvg:HMPREF0421_20762, lrs:PX52LOC_03356, gvg:HMPREF0421_20100, alus:STSP2_02529, bbp:BBPR_0482, gvg:HMPREF0421_21247, kst:KSMBR1_2007, dal:Dalk_2742, gvg:HMPREF0421_20492, chu:CHU_2535, lacy:A4V08_23345, gvg:HMPREF0421_20414, vei:Veis_0353, lagg:B0E33_10030, gvh:HMPREF9231_0066, gvg:HMPREF0421_21031, pfla:Pflav_073950, con:TQ29_09885, gvg:HMPREF0421_21174, rpe:RPE_1761, gak:X907_0578, azt:TSH58p_03810, pmob:HG718_01310, abq:ABAZ39_06030, aft:BBF96_05200, lagl:BEN83_03485, cth:Cthe_0605, aur:HMPREF9243_1865, gvg:HMPREF0421_20375, mbu:Mbur_1899, pcay:FRD00_28285, bsed:DN745_08300, bmx:BMS_2753, cap:CLDAP_13880, gba:J421_2715, gvg:HMPREF0421_21326, gvg:HMPREF0421_21230, gvg:HMPREF0421_20560, gvg:HMPREF0421_20382, mro:MROS_1678, gvg:HMPREF0421_20243, gvg:HMPREF0421_20579, fma:FMG_0874, sst:SSUST3_0748, gvg:HMPREF0421_20896, gvh:HMPREF9231_0350